De Novo Triacylglycerol Biosynthesis TG(a-25:0/13:0/13:0) (SMP0110689, PW111732)

Organism: Bos taurus
Category: Metabolic

Reactions
1. NADH + Dihydroxyacetone phosphate + Hydrogen Ion => NAD + Glycerol 3-phosphate; catalysed by Glycerol-3-phosphate dehydrogenase [NAD(+)], cytoplasmic (GPD1)
2. Anteisopentacosanoyl-CoA + Glycerol 3-phosphate => Coenzyme A + LPA(a-25:0/0:0); catalysed by Dihydroxyacetone phosphate acyltransferase (GNPAT)
3. Transport: LPA(a-25:0/0:0) [Mitochondrial Outer Membrane] => LPA(a-25:0/0:0) [Endoplasmic Reticulum Membrane]
4. LPA(a-25:0/0:0) + Tridecanoyl-CoA => Coenzyme A + PA(a-25:0/13:0); catalysed by 1-acyl-sn-glycerol-3-phosphate acyltransferase alpha (AGPAT1)
5. PA(a-25:0/13:0) + Water => DG(a-25:0/13:0/0:0) + Phosphate; catalysed by Lipin 1 (LPIN1)
6. Tridecanoyl-CoA + DG(a-25:0/13:0/0:0) => Coenzyme A + TG(a-25:0/13:0/13:0); catalysed by Diacylglycerol O-acyltransferase 1 (DGAT1)

Linked pathways
Glycolysis via Dihydroxyacetone phosphate

Proteins
Glycerol-3-phosphate dehydrogenase [NAD(+)], cytoplasmic (GPD1, Q5EA88); Dihydroxyacetone phosphate acyltransferase (GNPAT, A4IF87); Lipin 1 (LPIN1, E1BPE8); Diacylglycerol O-acyltransferase 1 (DGAT1, Q8MK44); 1-acyl-sn-glycerol-3-phosphate acyltransferase alpha (AGPAT1, Q95JH2)

Metabolites
Anteisopentacosanoyl-CoA; Coenzyme A; DG(a-25:0/13:0/0:0); Dihydroxyacetone phosphate; Glycerol 3-phosphate; Hydrogen Ion; LPA(a-25:0/0:0); NAD; NADH; PA(a-25:0/13:0); Phosphate; TG(a-25:0/13:0/13:0); Tridecanoyl-CoA; Water

Summary
A triglyceride (TG, triacylglycerol, TAG, or triacylglyceride) is an ester derived from glycerol and three fatty acids. Triglycerides are the main constituents of body fat in humans and other animals, as well as vegetable fat. They are also present in the blood to enable the bidirectional transference of adipose fat and blood glucose from the liver, and are a major component of human skin oils (Wikipedia). De novo biosynthesis of triglycerides is also known as the phosphatidic acid pathway, and it is mainly associated with the liver and adipose tissue. All membrane-localized enzymes are coloured dark green in the image. First, dihydroxyacetone phosphate (or glycerone phosphate) from glycolysis is used by the cytosolic enzyme glycerol-3-phosphate dehydrogenase [NAD(+)] to synthesize sn-glycerol 3-phosphate. Second, the mitochondrial outer membrane enzyme glycerol-3-phosphate acyltransferase esterifies an acyl-group to the sn-1 position of sn-glycerol 3-phosphate to form 1-acyl-sn-glycerol 3-phosphate (lysophosphatidic acid or LPA). The next three steps are localized to the endoplasmic reticulum membrane. The enzyme 1-acyl-sn-glycerol-3-phosphate acyltransferase converts LPA into phosphatidic acid (1,2-diacyl-sn-glycerol 3-phosphate) by esterifying an acyl-group to the sn-2 position of the glycerol backbone. Next, magnesium-dependent phosphatidate phosphatase catalyzes the conversion of phosphatidic acid into diacylglycerol. Last, the enzyme diacylglycerol O-acyltransferase synthesizes triacylglycerol from diacylglycerol and a fatty acyl-CoA.